Lactobacillus casei strain P3 (Tjmoutinho/Lactobacillus): Riboflavin metabolism
Organism: Lacticaseibacillus casei
3 reactions and 2 genes.
The model file names no subsystems; reactions are grouped by the subsystem or pathway that their identifiers have in BiGG, VMH, KEGG or MetaCyc, so a group may be only a fragment of its pathway.

1. ATP:riboflavin 5'-phosphotransferase, EC 2.7.1.26
   ATP + Riboflavin <-> ADP + FMN + H+  (cytosol)
   Genes: 1582__SBML_DOThSBML_DOT__peg_._2321 and 1582__SBML_DOThSBML_DOT__peg_._2321

2. ATP:FMN adenylyltransferase, EC 2.7.7.2
   ATP + FMN -> PPi + FAD  (cytosol)
   Genes: 1582__SBML_DOThSBML_DOT__peg_._2321 and 1582__SBML_DOThSBML_DOT__peg_._2321

3. 2,5-Diamino-6-hydroxy-4-(5-phosphoribosylamino)-pyrimidine 2-aminohydrolase, EC 3.5.4.26
   H2O + H+ + 2,5-Diamino-6-(5'-phosphoribosylamino)-4-pyrimidineone -> NH3 + 5-Amino-6--5-phosphoribosylaminouracil  (cytosol)
   Genes: 1582__SBML_DOThSBML_DOT__peg_._77

Genes: 1582__SBML_DOThSBML_DOT__peg_._2321, 1582__SBML_DOThSBML_DOT__peg_._77